AGORA2 Escherichia coli P0304777 15: Methionine and cysteine metabolism
Organism: Escherichia coli P0304777 15
20 reactions and 22 genes.

1. Methyltransferase, EC 2.1.1.-
   5 Methyltetrahydropteroyltri L glutamate + S-Adenosyl-L-homocysteine + H+ ⇌ S-Adenosyl-L-methionine + Tetrahydropteroyltri L glutamate  (cytosol)
   Genes: ECP030477715_RS22620

2. S-adenosylhomocysteine nucleosidase reversible, EC 3.2.2.9
   S-Adenosyl-L-homocysteine + H2O ⇌ Adenine + S-Ribosyl-L-homocysteine  (cytosol)
   Genes: ECP030477715_RS02575 and ECP030477715_RS02575

3. S-ribosylhomocysteine cleavage enzyme, EC 4.4.1.21
   S-Ribosyl-L-homocysteine → 4,5-dihydroxy-2,3-pentanedione + L-homocysteine  (cytosol)
   Genes: ECP030477715_RS16385

4. Cystathionine Beta-Synthase, EC 4.2.1.22
   L-homocysteine + L-serine → L-cystathionine + H2O  (cytosol)
   Genes: 1116176.3.2884_5.peg or 1116176.3.2890_7.peg

5. cystathionine b-lyase, EC 4.4.1.8
   L-cystathionine + H2O → L-homocysteine + Ammonium + Pyruvate  (cytosol)
   Genes: 1116176.3.3583_18.peg

6. Methionine Synthase, EC 2.1.1.13
   5-Methyltetrahydrofolate + L-homocysteine → H+ + L-methionine + 5,6,7,8-Tetrahydrofolate  (cytosol)
   Genes: 1116176.3.4642.peg

7. Methionine Adenosyltransferase, EC 2.5.1.6
   ATP + H2O + L-methionine → S-Adenosyl-L-methionine + phosphate + Diphosphate  (cytosol)
   Genes: ECP030477715_RS17865

8. L-methionine-S-oxide reductase, reversible, EC 1.8.4.13, 1.8.4.14
   L-Methionine Sulfoxide + Reduced thioredoxin ⇌ H2O + L-methionine + Oxidized thioredoxin  (cytosol)
   Genes: ECP030477715_RS24785

9. cysteine synthase (Thiosulfate), EC 2.5.1.47
   O-Acetyl-L-serine + Reduced thioredoxin + thiosulfate(2-) ⇌ Acetate + L-cysteine + H+ + Sulfite + Oxidized thioredoxin  (cytosol)
   Genes: ECP030477715_RS14785

10. Cysteine Desulfhydrase, EC 4.4.1.1
   L-cysteine + H2O → Hydrogen sulfide + Ammonium + Pyruvate  (cytosol)
   Genes: ECP030477715_RS18285

11. cysteine synthase, EC 2.5.1.47
   O-Acetyl-L-serine + Hydrogen sulfide → Acetate + L-cysteine + H+  (cytosol)
   Genes: 1116176.3.2884_5.peg or 1116176.3.2890_7.peg

12. O-Acetyl-L-homoserine succinate-lyase (adding cysteine), EC 2.5.1.48
   O-Acetyl-L-homoserine + L-cysteine → Acetate + L-cystathionine + H+  (cytosol)
   Genes: 1116176.3.4565.peg

13. O-succinylhomoserine lyase reversible, EC 4.2.99.9
   L-cysteine + O-Succinyl-L-homoserine ⇌ L-cystathionine + H+ + Succinate  (cytosol)
   Genes: ECP030477715_RS23240

14. O-succinylhomoserine lyase (elimination), reversible, EC 4.2.99.9
   H2O + O-Succinyl-L-homoserine ⇌ 2-Oxobutanoate + H+ + Ammonium + Succinate  (cytosol)
   Genes: ECP030477715_RS23240

15. 5 methyltetrahydropteroyltriglutamate homocysteine S methyltransferase, EC 2.1.1.14
   5 Methyltetrahydropteroyltri L glutamate + L-homocysteine → L-methionine + Tetrahydropteroyltri L glutamate  (cytosol)
   Genes: 1116176.3.4447_18.peg

16. homoserine O-succinyltransferase, EC 2.3.1.46
   L-homoserine + Succinyl-CoA → CoA + O-Succinyl-L-homoserine  (cytosol)
   Genes: 1116176.3.4635.peg

17. RE3009C
   Phosphoadenosine phosphosulfate + Reduced thioredoxin → 2 H+ + adenosine 3,5-bismonophosphate(4-) + Sulfite + Oxidized thioredoxin  (cytosol)
   Genes: ECP030477715_RS16810 and unknown gene

18. Serine acetyltransferase (EC 2.3.1.30)
   Acetyl-CoA + L-serine → O-Acetyl-L-serine + CoA  (cytosol)
   Genes: 1116176.3.4174_1.peg or 1116176.3.677_4.peg

19. 2-keto-4-methylthiobutyrate transamination, EC 2.6.1.5, 2.6.1.57
   2-keto-4-methylthiobutyrate + L-glutamate → 2-Oxoglutarate + L-methionine  (cytosol)
   Genes: ECP030477715_RS05005

20. L-Serine Ammonia-Lyase Ec:4.3.1.17
   L-serine → Ammonium + Pyruvate  (cytosol)
   Genes: (ECP030477715_RS11805 or ECP030477715_RS17010 or ECP030477715_RS18860) and (ECP030477715_RS11805 or ECP030477715_RS17010 or ECP030477715_RS18860)

Genes: ECP030477715_RS22620, ECP030477715_RS02575, ECP030477715_RS18285, 1116176.3.2884_5.peg, 1116176.3.2890_7.peg, ECP030477715_RS14785, 1116176.3.3583_18.peg, 1116176.3.4635.peg, ECP030477715_RS17865, 1116176.3.4565.peg, 1116176.3.4642.peg, ECP030477715_RS24785, 1116176.3.4447_18.peg, ECP030477715_RS16810, ECP030477715_RS16385, 1116176.3.4174_1.peg, 1116176.3.677_4.peg, ECP030477715_RS23240, ECP030477715_RS05005, ECP030477715_RS11805, ECP030477715_RS17010, ECP030477715_RS18860